De Novo Triacylglycerol Biosynthesis TG(18:0/18:1(9Z)/18:3(6Z,9Z,12Z)) (SMP0018476, PW019351)

Organism: Homo sapiens
Category: Metabolic

Steps
1. NADH + Dihydroxyacetone phosphate + Hydrogen Ion => NAD + Glycerol 3-phosphate; enzyme: Glycerol-3-phosphate dehydrogenase [NAD(+)], cytoplasmic (GPD1)
2. Stearoyl-CoA + Glycerol 3-phosphate => Coenzyme A + LPA(18:0/0:0); enzyme: Glycerol-3-phosphate acyltransferase 1, mitochondrial (GPAM)
3. LPA(18:0/0:0) + Oleoyl-CoA => Coenzyme A + PA(18:0/18:1(9Z)); enzyme: 1-acyl-sn-glycerol-3-phosphate acyltransferase alpha (AGPAT1)
4. Water + PA(18:0/18:1(9Z)) => DG(18:0/18:1(9Z)/0:0) + Phosphate; enzyme: Phosphatidate phosphatase LPIN1 (LPIN1)
5. DG(18:0/18:1(9Z)/0:0) + gamma-Linolenoyl-CoA => Coenzyme A + TG(18:0/18:1(9Z)/18:3(6Z,9Z,12Z)); enzyme: Diacylglycerol O-acyltransferase 1 (DGAT1)

Linked pathways
Glycolysis via Dihydroxyacetone phosphate

Proteins
1-acyl-sn-glycerol-3-phosphate acyltransferase alpha (AGPAT1, Q99943); Diacylglycerol O-acyltransferase 1 (DGAT1, O75907); Glycerol-3-phosphate acyltransferase 1, mitochondrial (GPAM, Q9HCL2); Glycerol-3-phosphate dehydrogenase [NAD(+)], cytoplasmic (GPD1, P21695); Phosphatidate phosphatase LPIN1 (LPIN1, Q14693)

Metabolites
Coenzyme A; DG(18:0/18:1(9Z)/0:0); Dihydroxyacetone phosphate; Glycerol 3-phosphate; Hydrogen Ion; LPA(18:0/0:0); NAD; NADH; Oleoyl-CoA; PA(18:0/18:1(9Z)); Phosphate; Stearoyl-CoA; TG(18:0/18:1(9Z)/18:3(6Z,9Z,12Z)); Water; gamma-Linolenoyl-CoA

Summary
A triglyceride (TG, triacylglycerol, TAG, or triacylglyceride) is an ester derived from glycerol and three fatty acids. Triglycerides are the main constituents of body fat in humans and other animals, as well as vegetable fat. They are also present in the blood to enable the bidirectional transference of adipose fat and blood glucose from the liver, and are a major component of human skin oils. (Wikipedia) De novo biosynthesis of triglycerides is also known as the phosphatidic acid pathway, and it is mainly associated with the liver and adipose tissue. All membrane-localized enzymes are coloured dark green in the image. First, dihydroxyacetone phosphate (or glycerone phosphate) from glycolysis is used by the cytosolic enzyme glycerol-3-phosphate dehydrogenase [NAD(+)] to synthesize sn-glycerol 3-phosphate. Second, the mitochondrial outer membrane enzyme glycerol-3-phosphate acyltransferase esterifies an acyl-group to the sn-1 position of sn-glycerol 3-phosphate to form 1-acyl-sn-glycerol 3-phosphate (lysophosphatidic acid or LPA). The next three steps are localized to the endoplasmic reticulum membrane. The enzyme 1-acyl-sn-glycerol-3-phosphate acyltransferase converts LPA into phosphatidic acid (1,2-diacyl-sn-glycerol 3-phosphate) by esterifying an acyl-group to the sn-2 position of the glycerol backbone. Next, magnesium-dependent phosphatidate phosphatase catalyzes the conversion of phosphatidic acid into diacylglycerol. Last, the enzyme diacylglycerol O-acyltransferase synthesizes triacylglycerol from diacylglycerol and a fatty acyl-CoA.

References
PMID 18238778, PMID 21873652, PMID 16214399, PMID 8944226, PMID 24549054, PMID 7772607, PMID 14702039, PMID 17974005